One subsystem of KBase model GCF_000484535.1, a genome-scale metabolic model of Gloeobacter kilaueensis JS1: 5 reactions and 7 genes.
The model file names no subsystems; reactions are grouped by the subsystem or pathway that their identifiers have in BiGG, VMH, KEGG or MetaCyc, so a group may be only a fragment of its pathway.

- S-Adenosyl-L-methionine + S + Dethiobiotin -> L-Methionine + H+ + BIOT + 5'-Deoxyadenosine in the cytosol. Biotin synthase (EC 2.8.1.6), encoded by GKIL_RS10220.
- NADH + H+ + 2-C-methyl-D-erythritol2-4-cyclodiphosphate -> H2O + NAD + 1-Hydroxy-2-methyl-2-butenyl 4-diphosphate in the cytosol. 2C-methyl-D-erythritol 2,4 cyclodiphosphate dehydratase, encoded by GKIL_RS11145.
- ATP + L-Tyrosine + L-Cysteine + 1-deoxy-D-xylulose5-phosphate -> H2O + CO2 + PPi + AMP + L-Alanine + 2 H+ + 4-Methyl-5--2-phosphoethyl-thiazole + 4-Hydroxy-benzylalcohol in the cytosol. thiazole phosphate synthesis, encoded by GKIL_RS07345 and GKIL_RS12025 and GKIL_RS01090 and GKIL_RS08915 and GKIL_RS03275.
- H2O + NAD + AIR -> NADH + 2 Formate + 4 H+ + 4-Amino-5-phosphomethyl-2-methylpyrimidine in the cytosol. 4-amino-2-methyl-5-phosphomethylpyrimidine synthetase, no gene assigned.
- S-Adenosyl-L-methionine + 2-Demethylmenaquinone 8 -> S-Adenosyl-homocysteine + H+ + Menaquinone 8 in the cytosol. S-adenosylmethione:2-demethylmenaquinone methyltransferase, no gene assigned.

Genes: GKIL_RS10220, GKIL_RS11145, GKIL_RS07345, GKIL_RS12025, GKIL_RS01090, GKIL_RS08915, GKIL_RS03275

Subsystem: Cofactor and Prosthetic Group Biosynthesis